One subsystem of Path2Models BMID000000141692, a genome-scale metabolic model of Staphylococcus epidermidis (strain ATCC 12228): 1 reaction and 6 genes.
The model assigns no subsystems; reactions are grouped by the KEGG pathway of their KEGG reaction, so a group may be only a fragment of its pathway. Arrows are two-way because the pipeline did not curate directions.

- H(+) + malonyl-CoA(5-) + ADP + phosphate <-> acetyl-CoA(4-) + ATP + bicarbonate in the intracellular. Acetyl-CoA:carbon-dioxide ligase (ADP-forming) (EC 6.4.1.2), encoded by SE1207 or SE1208 or SE1288 or SE1289 or SE1375 or SE1376.

Subsystem: Aflatoxin biosynthesis